Generated by homology with MetaCyc database (JunGeng/Microbiota-D3): UMP biosynthesis III
Organism: Methanobrevibacter smithii ATCC 35061
4 reactions and 6 genes.

- (S)-dihydroorotate + H2O <=> N-carbamoyl-L-aspartate + H+ in the system. dihydroorotase;dihydrooratase (EC 3.5.2.3), encoded by pyrC [WP_011954222.1].
- carbamoyl phosphate + L-aspartate <=> N-carbamoyl-L-aspartate + H+ + phosphate in the system. aspartate carbamoyltransferase;aspartate transcarbamylase (EC 2.1.3.2), encoded by pyrI [WP_004033066.1] or pyrB [WP_011954395.1].
- 2 ATP + L-glutamine + hydrogencarbonate + H2O => 2 ADP + carbamoyl phosphate + L-glutamate + 2 H+ + phosphate in the system. carbamoyl phosphate synthase;carbamoyl-phosphate synthetase;carbamoyl phosphate synthetase;glutamine-dependent carbamoyl-phosphate synthase;carbamoyl-phosphate synthase (glutamine-hydrolysing) (EC 6.3.5.5), encoded by carB [WP_004032238.1] or carA [WP_011953924.1].
- (S)-dihydroorotate + NAD+ => NADH + orotate + H+ in the system. dihydroorotate dehydrogenase (EC 1.3.1.14), encoded by MSM_RS05255 [WP_011954255.1].